oleate beta-oxidation in an organism or community that the file does not name
Subsystem of B_longum_NCC2705 (cumbof/muODE), a genome-scale metabolic model of an organism or community that the file does not name. It holds 33 reactions and 4 genes.

1. Butanoate:CoA ligase (AMP-forming), EC 6.2.1.2, 6.2.1.3
   ATP + CoA + Butyrate -> H+ + AMP + PPi + Butyryl-CoA  (cytosol)
   Genes: NC_004307_2_1766 or NC_004307_2_361 or NC_004307_2_545 or NC_004307_2_988
   KEGG R01176; MetaNetX MNXR106852

2. Palmitate:CoA ligase (AMP-forming), EC 6.2.1.2, 6.2.1.3
   ATP + CoA + Palmitate -> H+ + AMP + PPi + Palmitoyl-CoA  (cytosol)
   Genes: NC_004307_2_1766 or NC_004307_2_361 or NC_004307_2_545 or NC_004307_2_988
   KEGG R01280; MetaNetX MNXR99153

3. FACOAL140(ISO), EC 6.2.1.2, 6.2.1.3
   ATP + CoA + fa1 -> AMP + PPi + fa1coa  (cytosol)
   Genes: NC_004307_2_1766 or NC_004307_2_361 or NC_004307_2_545 or NC_004307_2_988

4. FACOAL150(anteiso), EC 6.2.1.2, 6.2.1.3
   ATP + CoA + fa4 -> AMP + PPi + fa4coa  (cytosol)
   Genes: NC_004307_2_1766 or NC_004307_2_361 or NC_004307_2_545 or NC_004307_2_988

5. FACOAL150(ISO), EC 6.2.1.2, 6.2.1.3
   ATP + CoA + fa3 -> AMP + PPi + fa3coa  (cytosol)
   Genes: NC_004307_2_1766 or NC_004307_2_361 or NC_004307_2_545 or NC_004307_2_988

6. FACOAL160(ISO), EC 6.2.1.2, 6.2.1.3
   ATP + CoA + fa6 -> AMP + PPi + fa6coa  (cytosol)
   Genes: NC_004307_2_1766 or NC_004307_2_361 or NC_004307_2_545 or NC_004307_2_988

7. FACOAL170(anteiso), EC 6.2.1.2, 6.2.1.3
   ATP + CoA + fa12 -> AMP + PPi + fa12coa  (cytosol)
   Genes: NC_004307_2_1766 or NC_004307_2_361 or NC_004307_2_545 or NC_004307_2_988

8. FACOAL170(ISO), EC 6.2.1.2, 6.2.1.3
   ATP + CoA + fa11 -> AMP + PPi + fa11coa  (cytosol)
   Genes: NC_004307_2_1766 or NC_004307_2_361 or NC_004307_2_545 or NC_004307_2_988

9. acyl-coenzyme A ligase, EC 6.2.1.2, 6.2.1.3
   ATP + CoA + Myristic acid -> H+ + AMP + PPi + Myristoyl-CoA  (cytosol)
   Genes: NC_004307_2_1766 or NC_004307_2_361 or NC_004307_2_545 or NC_004307_2_988

10. fatty-acid-CoA ligase (decanoate transport via vectoral Co-A coupling), EC 6.2.1.2, 6.2.1.3
   ATP [cytosol] + CoA [cytosol] + H+ [extracellular space] + Decanoate [extracellular space] -> 2 H+ [cytosol] + AMP [cytosol] + PPi [cytosol] + Decanoyl-CoA [cytosol]
   Genes: NC_004307_2_1766 or NC_004307_2_361 or NC_004307_2_545 or NC_004307_2_988

11. fatty-acid-CoA ligase (dodecanoate transport via vectoral Co-A coupling), EC 6.2.1.2, 6.2.1.3
   ATP [cytosol] + CoA [cytosol] + H+ [extracellular space] + ddca [extracellular space] -> 2 H+ [cytosol] + AMP [cytosol] + PPi [cytosol] + Lauroyl-CoA [cytosol]
   Genes: NC_004307_2_1766 or NC_004307_2_361 or NC_004307_2_545 or NC_004307_2_988

12. fatty-acid-CoA ligase (tetradecanoate transport via vectoral Co-A coupling), EC 6.2.1.2, 6.2.1.3
   ATP [cytosol] + CoA [cytosol] + H+ [extracellular space] + Myristic acid [extracellular space] -> 2 H+ [cytosol] + AMP [cytosol] + PPi [cytosol] + Myristoyl-CoA [cytosol]
   Genes: NC_004307_2_1766 or NC_004307_2_361 or NC_004307_2_545 or NC_004307_2_988

13. fatty-acid-CoA ligase (tetradecenoate transport via vectoral Co-A coupling), EC 6.2.1.2, 6.2.1.3
   ATP [cytosol] + CoA [cytosol] + H+ [extracellular space] + tetradecenoate [extracellular space] -> H+ [cytosol] + AMP [cytosol] + PPi [cytosol] + Tetradecenoyl-CoA [cytosol]
   Genes: NC_004307_2_1766 or NC_004307_2_361 or NC_004307_2_545 or NC_004307_2_988

14. fatty-acid-CoA ligase (hexadecanoate transport via vectoral Co-A coupling), EC 6.2.1.2, 6.2.1.3
   ATP [cytosol] + CoA [cytosol] + H+ [extracellular space] + Palmitate [extracellular space] -> 2 H+ [cytosol] + AMP [cytosol] + PPi [cytosol] + Palmitoyl-CoA [cytosol]
   Genes: NC_004307_2_1766 or NC_004307_2_361 or NC_004307_2_545 or NC_004307_2_988

15. fatty-acid-CoA ligase (hexadecenoate transport via vectoral Co-A coupling), EC 6.2.1.2, 6.2.1.3
   ATP [cytosol] + CoA [cytosol] + H+ [extracellular space] + hexadecenoate [extracellular space] -> H+ [cytosol] + AMP [cytosol] + PPi [cytosol] + Hexadecenoyl-CoA [cytosol]
   Genes: NC_004307_2_1766 or NC_004307_2_361 or NC_004307_2_545 or NC_004307_2_988

16. fatty-acid-CoA ligase (octadecanoate transport via vectoral Co-A coupling), EC 6.2.1.2, 6.2.1.3
   ATP [cytosol] + CoA [cytosol] + H+ [extracellular space] + ocdca [extracellular space] -> 2 H+ [cytosol] + AMP [cytosol] + PPi [cytosol] + strcoa [cytosol]
   Genes: NC_004307_2_1766 or NC_004307_2_361 or NC_004307_2_545 or NC_004307_2_988

17. fatty-acid-CoA ligase (octadecenoate transport via vectoral Co-A coupling), EC 6.2.1.2, 6.2.1.3
   ATP [cytosol] + CoA [cytosol] + H+ [extracellular space] + octadecenoate [extracellular space] -> H+ [cytosol] + AMP [cytosol] + PPi [cytosol] + Octadecenoyl-CoA [cytosol]
   Genes: NC_004307_2_1766 or NC_004307_2_361 or NC_004307_2_545 or NC_004307_2_988

18. fatty-acid-CoA ligase (hexanoate transport via vectoral Co-A coupling), EC 6.2.1.2, 6.2.1.3
   ATP [cytosol] + CoA [cytosol] + H+ [extracellular space] + Hexanoate [extracellular space] -> 2 H+ [cytosol] + AMP [cytosol] + PPi [cytosol] + Hexanoyl-CoA [cytosol]
   Genes: NC_004307_2_1766 or NC_004307_2_361 or NC_004307_2_545 or NC_004307_2_988

19. fatty-acid-CoA ligase (octanoate transport via vectoral Co-A coupling), EC 6.2.1.2, 6.2.1.3
   ATP [cytosol] + CoA [cytosol] + H+ [extracellular space] + octanoate [extracellular space] -> 2 H+ [cytosol] + AMP [cytosol] + PPi [cytosol] + Octanoyl-CoA [cytosol]
   Genes: NC_004307_2_1766 or NC_004307_2_361 or NC_004307_2_545 or NC_004307_2_988

20. octanoyl-CoA ligase, EC 6.2.1.2, 6.2.1.3
   ATP + CoA + octanoate -> H+ + AMP + PPi + Octanoyl-CoA  (cytosol)
   Genes: NC_004307_2_1766 or NC_004307_2_361 or NC_004307_2_545 or NC_004307_2_988
   MetaNetX MNXR99205

21. fatty-acid--CoA ligase (octadecynoate), EC 6.2.1.2, 6.2.1.3
   ATP + CoA + octadecynoate -> AMP + PPi + Octadecynoyl-CoA  (cytosol)
   Genes: NC_004307_2_1766 or NC_004307_2_361 or NC_004307_2_545 or NC_004307_2_988

22. acyl-coenzyme A ligase, EC 6.2.1.2, 6.2.1.3
   ATP + CoA + ocdca -> H+ + AMP + PPi + strcoa  (cytosol)
   Genes: NC_004307_2_1766 or NC_004307_2_361 or NC_004307_2_545 or NC_004307_2_988
   MetaNetX MNXR99164

23. acyl-coenzyme A ligase, EC 6.2.1.2, 6.2.1.3
   ATP + CoA + ddca -> H+ + AMP + PPi + Lauroyl-CoA  (cytosol)
   Genes: NC_004307_2_1766 or NC_004307_2_361 or NC_004307_2_545 or NC_004307_2_988
   MetaNetX MNXR120051

24. fatty-acid--CoA ligase (decanoate), peroxisomal, EC 6.2.1.2, 6.2.1.3
   ATP + CoA + Decanoate -> H+ + AMP + PPi + Decanoyl-CoA  (cytosol)
   Genes: NC_004307_2_1766 or NC_004307_2_361 or NC_004307_2_545 or NC_004307_2_988
   MetaNetX MNXR118203

25. fatty-acid--CoA ligase (Iso-C16:1), EC 6.2.1.2, 6.2.1.3
   ATP + CoA + Fatty acid (Iso-C16:1) <-> H+ + AMP + PPi + Iso-C16:1 CoA  (cytosol)
   Genes: NC_004307_2_1766 or NC_004307_2_361 or NC_004307_2_545 or NC_004307_2_988

26. fatty-acid--CoA ligase (anteiso-C17:1), EC 6.2.1.2, 6.2.1.3
   ATP + CoA + Fatty acid (Anteiso-C17:1) <-> H+ + AMP + PPi + Anteiso-C17:1 CoA  (cytosol)
   Genes: NC_004307_2_1766 or NC_004307_2_361 or NC_004307_2_545 or NC_004307_2_988

27. fatty-acid--CoA ligase (Iso-C17:1), EC 6.2.1.2, 6.2.1.3
   ATP + CoA + Fatty acid (Iso-C17:1) <-> H+ + AMP + PPi + Iso-C17:1 CoA  (cytosol)
   Genes: NC_004307_2_1766 or NC_004307_2_361 or NC_004307_2_545 or NC_004307_2_988

28. fatty-acid--CoA ligase (Iso-C14:0), EC 6.2.1.2, 6.2.1.3
   ATP + CoA + fa1 -> AMP + PPi + Iso-C14:0 CoA  (cytosol)
   Genes: NC_004307_2_1766 or NC_004307_2_361 or NC_004307_2_545 or NC_004307_2_988

29. fatty-acid--CoA ligase (anteiso-C15:0), EC 6.2.1.2, 6.2.1.3
   ATP + CoA + fa4 -> AMP + PPi + Anteiso-C15:0 CoA  (cytosol)
   Genes: NC_004307_2_1766 or NC_004307_2_361 or NC_004307_2_545 or NC_004307_2_988

30. fatty-acid--CoA ligase (Iso-C15:0), EC 6.2.1.2, 6.2.1.3
   ATP + CoA + fa3 -> AMP + PPi + Iso-C15:0 CoA  (cytosol)
   Genes: NC_004307_2_1766 or NC_004307_2_361 or NC_004307_2_545 or NC_004307_2_988

31. fatty-acid--CoA ligase (Iso-C16:0), EC 6.2.1.2, 6.2.1.3
   ATP + CoA + fa6 -> AMP + PPi + Iso-C16:0 CoA  (cytosol)
   Genes: NC_004307_2_1766 or NC_004307_2_361 or NC_004307_2_545 or NC_004307_2_988

32. fatty-acid--CoA ligase (Iso-C17:0), EC 6.2.1.2, 6.2.1.3
   ATP + CoA + fa11 -> AMP + PPi + Iso-C17:0 CoA  (cytosol)
   Genes: NC_004307_2_1766 or NC_004307_2_361 or NC_004307_2_545 or NC_004307_2_988

33. acyl coa transferase (c18:1(c9)), EC 6.2.1.2, 6.2.1.3
   ATP + CoA + Oleate -> H+ + AMP + PPi + cis-octadec-9-enoyl-coa  (cytosol)
   Genes: NC_004307_2_1766 or NC_004307_2_361 or NC_004307_2_545 or NC_004307_2_988
   MetaNetX MNXR122919